Aminobenzoate degradation in Bilophila wadsworthia 3_1_6
Subsystem of 563192.3 (emmamglass/ProbioticsAndWomensHealth), a genome-scale metabolic model of Bilophila wadsworthia 3_1_6. It holds 8 reactions and 14 genes.
The model file names no subsystems; reactions are grouped by the subsystem or pathway that their identifiers have in BiGG, VMH, KEGG or MetaCyc, so a group may be only a fragment of its pathway.
Gene identifiers with a prefix, such as dez:DKM44_14250, appear to be sequence matches in KEGG and can belong to other species.

reaction | equation | compartment | EC | gene rule | PMID
Acylamide aminohydrolase | Benzamide + H2O → Benzoate + NH3 | cytosol | 3.5.1.4 | dez:DKM44_14250 or mvq:MYVA_1393 or dpg:DESPIGER_0871 or lagg:B0E33_10030 | -
4-Hydroxybenzoate Carboxy-Lyase (Phenol-Forming) | 4-Hydroxybenzoate + H+ → Phenol + CO2 | cytosol | 4.1.1.61 | dsx:GD604_08540 or deo:CAY53_10485 | -
Benzoyl phosphate phosphohydrolase | Benzoyl phosphate + H2O → Phosphate + H+ + Benzoate | cytosol | 3.6.1.7 | pecq:AD017_30410 | -
(S)-2-Hydroxy-2-Phenylacetate:Acceptor 2-Oxidoreductase | (S)-Mandelate + FMN ⇌ Benzoylformate + FMNH2 | cytosol | 1.1.99.31 | bhm:D558_0941 | -
4-Nitrophenylphosphatase | 4-Nitrophenyl phosphate + H2O ⇌ PNP + Phosphate | cytosol | 3.1.3.1, 3.1.3.2, 3.1.3.41 | dde:Dde_3732 | -
vanillin:NAD oxidoreductase | Vanillin + H2O + NAD ⇌ Vanillate + NADH + 2 H+ | cytosol | 1.2.1.67 | phr:C6569_00880 | -
4-[2-(5-carboxy-2-hydroxy-3-methoxyphenyl)-2-oxoethylidene]-2-hydroxy-2-pentenedioate 5-carboxy-2-hydroxy-3-methoxybenzoylhydrolase | (2E,4E)-4-[2-(5-carboxylato-2-hydroxy-3-methoxyphenyl)-2-oxoethylidene]-2-hydroxypent-2-enedioate + H2O → 4-Hydroxy-5-methoxy-1,3-benzenedicarboxylate + 4-Methylene-2-oxoglutarate + H+ | cytosol | - | reu:Reut_B5776 or ppul:RO07_06170 | -
5-carboxyvanillate 5-carboxy-lyase (vanillate-forming) | H+ + 4-Hydroxy-5-methoxy-1,3-benzenedicarboxylate → CO2 + Vanillate | cytosol | - | sphc:CVN68_17470 or sphc:CVN68_17175 | -

Genes: dez:DKM44_14250, mvq:MYVA_1393, dpg:DESPIGER_0871, lagg:B0E33_10030, dsx:GD604_08540, deo:CAY53_10485, pecq:AD017_30410, bhm:D558_0941, dde:Dde_3732, phr:C6569_00880, reu:Reut_B5776, ppul:RO07_06170, sphc:CVN68_17470, sphc:CVN68_17175